A KEGG organism pathway
Organism: Spiroplasma litorale (Prokaryotes > Bacteria > Mycoplasmatota > Spiroplasma)
The steps and any description are KEGG's general ones. This genome's genes are matched to them by orthology.

Reactions
* 2-Oxoglutarate => Succinyl-CoA. 2-Oxoglutarate + CoA + NAD+ <=> Succinyl-CoA + CO2 + NADH + H+ (R08549, EC 1.2.1.105). Catalysed by dihydrolipoyl dehydrogenase: pdhD (SLITO_v1c04390).
* 2-Oxoadipate => Glutaryl-CoA. 2-Oxoadipate + CoA + NAD+ <=> Glutaryl-CoA + CO2 + NADH + H+ (R01933, EC 1.2.1.-). Catalysed by dihydrolipoyl dehydrogenase: pdhD.
* Pyruvate => Acetyl-CoA. Pyruvate + CoA + NAD+ <=> Acetyl-CoA + CO2 + NADH + H+ (R00209, EC 1.2.1.104). Catalysed by pyruvate dehydrogenase E1 component subunit alpha: pdhA (SLITO_v1c04360); pyruvate dehydrogenase E1 component subunit beta: pdhB (SLITO_v1c04370); dihydrolipoyl dehydrogenase: pdhD; pyruvate dehydrogenase E2 component (dihydrolipoyllysine-residue acetyltransferase): pdhC (SLITO_v1c04380).
* 3-Methyl-2-oxobutanoic acid => 2-Methylpropanoyl-CoA. 3-Methyl-2-oxobutanoic acid + CoA + NAD+ <=> 2-Methylpropanoyl-CoA + CO2 + NADH + H+ (R01210, EC 1.2.1.25). Catalysed by dihydrolipoyl dehydrogenase: pdhD.
* (S)-3-Methyl-2-oxopentanoic acid => (S)-2-Methylbutanoyl-CoA. (S)-3-Methyl-2-oxopentanoic acid + CoA + NAD+ <=> (S)-2-Methylbutanoyl-CoA + CO2 + NADH + H+ (R03171, EC 1.2.1.25). Catalysed by dihydrolipoyl dehydrogenase: pdhD.
* 4-Methyl-2-oxopentanoate => 3-Methylbutanoyl-CoA. 4-Methyl-2-oxopentanoate + CoA + NAD+ <=> 3-Methylbutanoyl-CoA + CO2 + NADH + H+ (R01651, EC 1.2.1.25). Catalysed by dihydrolipoyl dehydrogenase: pdhD.

The pathway described above: 2-Oxocarboxylic acid metabolism - Spiroplasma litorale
KEGG pathway sll01210
Class: Pathway map

2-Oxocarboxylic acids, also called 2-oxo acids and alpha-keto acids, are the most elementary set of metabolites that includes pyruvate (2-oxopropanoate), 2-oxobutanoate, oxaloacetate (2-oxosuccinate) and 2-oxoglutarate. This diagram illustrates the architecture of chain extension and modification reaction modules for 2-oxocarboxylic acids. The chain extension module RM001 is a tricarboxylic pathway where acetyl-CoA derived carbon is used to extend the chain length by one. The chain modification modules RM002 (including RM032) and RM033, together with a reductive amination step (RC00006 or RC00036), generate basic and branched-chain amino acids, respectively. The modification module RM030 is used in the biosynthesis of glucosinolates, a class of plant secondary metabolites, for conversion to oxime followed by addition of thio-glucose moiety. Furthermore, the chain extension from 2-oxoadipate to 2-oxosuberate is followed by coenzyme B biosynthesis in methonogenic archaea.

Modules complete in this genome
* Pyruvate oxidation, pyruvate => acetyl-CoA (M00307)
